Sulfur metabolism in Enterobacter hormaechei (metagenomic species pangenome msp_0108)
Subsystem of Gut microbiome atlas model msp_0108, a genome-scale metabolic model of Enterobacter hormaechei (metagenomic species pangenome msp_0108). It holds 6 reactions.
The model file names no subsystems; reactions are grouped by the subsystem or pathway that their identifiers have in BiGG, VMH, KEGG or MetaCyc, so a group may be only a fragment of its pathway.

1. 3'-Phospho-5'-adenylyl sulfate 3'(2')-phosphohydrolase, EC 3.1.3.7
   H2O + 3-phosphoadenylylsulfate => Phosphate + H+ + APS  (cytosol)

2. AMP,sulfite:(FAD) oxidoreductase, EC 1.8.99.2
   APS + FADH2 => FAD + AMP + Sulfite  (cytosol)

3. hydrogen-sulfide:NADP+ oxidoreductase, EC 1.8.1.2, 1.8.2.2
   3 NADPH + 4 H+ + Sulfite => 3 H2O + 3 NADP + H2S  (cytosol)

4. thiosulfate:cyanide sulfurtranserase, EC 2.8.1.1
   Sulfite + Thiocyanate => HCN + H2S2O3  (cytosol)

5. Sulfur:oxygen oxidoreductase, EC 1.13.11.18
   H2O + O2 + S => H+ + Sulfite  (cytosol)

6. adenosine 3',5'-bisphosphate,sulfite:oxidized-thioredoxin oxidoreductase, EC 1.8.4.8
   3-phosphoadenylylsulfate + trdrd => Adenosine 3-5-bisphosphate + Sulfite + trdox  (cytosol)